Glycolysis / Gluconeogenesis in [Ruminococcus] sp. CAG:724 (metagenomic species pangenome msp_0823)
Subsystem of Gut microbiome atlas model msp_0823, a genome-scale metabolic model of [Ruminococcus] sp. CAG:724 (metagenomic species pangenome msp_0823). It holds 16 reactions.
The model file names no subsystems; reactions are grouped by the subsystem or pathway that their identifiers have in BiGG, VMH, KEGG or MetaCyc, so a group may be only a fragment of its pathway.

1. ATP:oxaloacetate carboxy-lyase (transphosphorylating), EC 4.1.1.49
   ATP + Oxaloacetate + H+ => ADP + CO2 + Phosphoenolpyruvate  (cytosol)

2. ATP:pyruvate O2-phosphotransferase, EC 2.7.1.40
   ADP + Phosphoenolpyruvate => ATP + Pyruvate  (cytosol)

3. pyruvate:thiamin diphosphate acetaldehydetransferase, EC 1.2.4.1, 2.2.1.6, 4.1.1.1
   Pyruvate + TPP + H+ => CO2 + 2-Hydroxyethyl-ThPP  (cytosol)

4. (S)-Lactate:NAD+ oxidoreductase, EC 1.1.1.27
   NADH + Pyruvate + H+ => NAD + L-Lactate  (cytosol)

5. pyruvate:ferredoxin 2-oxidoreductase (CoA-acetylating), EC 1.2.7.1
   CoA + Pyruvate + 2 Oxidizedferredoxin => CO2 + Acetyl-CoA + 2 H+ + 2 Reducedferredoxin  (cytosol)

6. acetyl-CoA:enzyme N6-(dihydrolipoyl)lysine S-acetyltransferase, EC 2.3.1.12
   Acetyl-CoA + Dihydrolipoamide <=> CoA + S-Acetyldihydrolipoamide  (cytosol)

7. Ethanol:NAD+ oxidoreductase, EC 1.1.1.1, 1.1.1.71
   NAD + Ethanol <=> NADH + H+ + Acetaldehyde  (cytosol)

8. alpha-D-Glucose 1-phosphate 1,6-phosphomutase, EC 5.4.2.2, 5.4.2.5
   Glucose-1-phosphate <=> D-glucose-6-phosphate  (cytosol)

9. alpha-D-Glucose 6-phosphate ketol-isomerase, EC 5.1.3.15, 5.3.1.9
   D-glucose-6-phosphate <=> beta-D-Glucose 6-phosphate  (cytosol)

10. beta-D-Glucose 6-phosphate ketol-isomerase, EC 5.3.1.9
   beta-D-Glucose 6-phosphate <=> D-fructose-6-phosphate  (cytosol)

11. D-Glyceraldehyde-3-phosphate ketol-isomerase, EC 5.3.1.1
   Glyceraldehyde3-phosphate <=> Glycerone-phosphate  (cytosol)

12. D-Glyceraldehyde-3-phosphate:NAD+ oxidoreductase(phosphorylating), EC 1.2.1.12, 1.2.1.13, 1.2.1.59
   NAD + Phosphate + Glyceraldehyde3-phosphate <=> NADH + 1,3-Bisphospho-D-glycerate  (cytosol)

13. ATP:3-phospho-D-glycerate 1-phosphotransferase, EC 2.7.2.3
   ADP + 1,3-Bisphospho-D-glycerate => ATP + H+ + 3-Phosphoglycerate  (cytosol)

14. 2-Phospho-D-glycerate 2,3-phosphomutase, EC 5.4.2.1, 5.4.2.4
   2-Phospho-D-glycerate <=> 3-Phosphoglycerate  (cytosol)

15. alpha-D-Glucose 1-epimerase, EC 5.1.3.3
   D-Glucose <=> beta-D-Glucose  (cytosol)

16. ATP:D-glucose 6-phosphotransferase, EC 2.7.1.1, 2.7.1.2
   ATP + beta-D-Glucose => ADP + beta-D-Glucose 6-phosphate  (cytosol)